Cardiolipin Biosynthesis CL(20:3(11Z,14Z,17Z)/22:6(4Z,7Z,10Z,13Z,16Z,19Z)/20:2(11Z,14Z)/16:0) (SMP0256325)

Organism: Homo sapiens
Category: Metabolite Pathway / Metabolic

Summary
Cardiolipin (CL) is an important component of the inner mitochondrial membrane where it constitutes about 20% of the total lipid composition. It is essential for the optimal function of numerous enzymes that are involved in mitochondrial energy metabolism (Wikipedia). Cardiolipin biosynthesis occurs mainly in the mitochondria, but there also exists an alternative synthesis route for CDP-diacylglycerol that takes place in the endoplasmic reticulum. This second route may supplement this pathway. All membrane-localized enzymes are coloured dark green in the image. First, dihydroxyacetone phosphate (or glycerone phosphate) from glycolysis is used by the cytosolic enzyme glycerol-3-phosphate dehydrogenase [NAD(+)] to synthesize sn-glycerol 3-phosphate. Second, the mitochondrial outer membrane enzyme glycerol-3-phosphate acyltransferase esterifies an acyl-group to the sn-1 position of sn-glycerol 3-phosphate to form 1-acyl-sn-glycerol 3-phosphate (lysophosphatidic acid or LPA). Third, the enzyme 1-acyl-sn-glycerol-3-phosphate acyltransferase converts LPA into phosphatidic acid (PA or 1,2-diacyl-sn-glycerol 3-phosphate) by esterifying an acyl-group to the sn-2 position of the glycerol backbone. PA is then transferred to the inner mitochondrial membrane to continue cardiolipin synthesis. Fourth, magnesium-dependent phosphatidate cytidylyltransferase catalyzes the conversion of PA into CDP-diacylglycerol. Fifth, CDP-diacylglycerol--glycerol-3-phosphate 3-phosphatidyltransferase synthesizes phosphatidylglycerophosphate (PGP). Sixth, phosphatidylglycerophosphatase and protein-tyrosine phosphatase dephosphorylates PGP to form phosphatidylglycerol (PG). Last, cardiolipin synthase catalyzes the synthesis of cardiolipin by transferring a phosphatidyl group from a second CDP-diacylglycerol to PG. It requires a divalent metal cation cofactor.

Reactions among these elements
1. Dihydroxyacetone phosphate + NADH => Glycerol 3-phosphate + NAD; enzyme: Glycerol-3-phosphate dehydrogenase [NAD(+)], cytoplasmic (GPD1)

Proteins
Glycerol-3-phosphate dehydrogenase [NAD(+)], cytoplasmic (GPD1, P21695); 1-Acyl-sn-glycerol-3-phosphate acyltransferase epsilon (AGPAT5, Q9NUQ2); Phosphatidate cytidylyltransferase 2 (CDS2, O95674); CDP-diacylglycerol--glycerol-3-phosphate 3-phosphatidyltransferase, mitochondrial (PGS1, Q32NB8); Phosphatidylglycerophosphatase and protein-tyrosine phosphatase 1 (PTPMT1, Q8WUK0); Cardiolipin synthase (CRLS1, Q9UJA2); Glycerol-3-phosphate acyltransferase

Genes in the diagram
GPAM

Metabolites
Coenzyme A; Cytidine monophosphate; Cytidine triphosphate; Dihydroxyacetone phosphate; Docosahexaenoyl-CoA; Eicosatrienoyl-CoA; Glycerol 3-phosphate; Hydrogen Ion; NAD; NADH; PG(16:0/16:0); Phosphate; Pyrophosphate; Water

References
PMID 16678169, PMID 21173190, PMID 22409430, PMID 18238778, PMID 24549054, PMID 7772607, PMID 14702039, PMID 17974005